SRR9220394.asm1 (Gibbons-Lab/2021_microbiome_course_data): Transport, solvent extrusion
Organism: an organism or community that the file does not name
4 reactions and 2 genes.
The model file names no subsystems; reactions are grouped by the subsystem or pathway that their identifiers have in BiGG, VMH, KEGG or MetaCyc, so a group may be only a fragment of its pathway.

- ATP [cytosol] + Chloramphenicol [cytosol] + H2O [cytosol] => ADP [cytosol] + Chloramphenicol [extracellular space] + H+ [cytosol] + Phosphate [cytosol]. Chloramphenicol extrusion via ABC system, encoded by k141_47_2.
- Formaldehyde [cytosol] + H+ [periplasm] => Formaldehyde [periplasm] + H+ [cytosol]. Formaldehyde extrusion  pp, encoded by k141_146_9.
- H+ [periplasm] + Indole 3 acetate [cytosol] => H+ [cytosol] + Indole 3 acetate [periplasm]. Indole 3 acetic acid export  periplasm, no gene assigned.
- ATP [cytosol] + H2O [cytosol] + Phenylethyl alcohol [cytosol] => ADP [cytosol] + H+ [cytosol] + Phenylethyl alcohol [extracellular space] + Phosphate [cytosol]. Phenylethanol extrusiont via ABC system, encoded by k141_47_2.